Cardiolipin Biosynthesis CL(a-15:0/16:0/16:0/i-24:0) (SMP0685259)

Organism: Rattus norvegicus
Category: Metabolite Pathway / Metabolic
Propagated by homology from SMP0234899

Summary:
Cardiolipin (CL) is an important component of the inner mitochondrial membrane where it constitutes about 20% of the total lipid composition. It is essential for the optimal function of numerous enzymes that are involved in mitochondrial energy metabolism (Wikipedia). Cardiolipin biosynthesis occurs mainly in the mitochondria, but there also exists an alternative synthesis route for CDP-diacylglycerol that takes place in the endoplasmic reticulum. This second route may supplement this pathway. All membrane-localized enzymes are coloured dark green in the image. First, dihydroxyacetone phosphate (or glycerone phosphate) from glycolysis is used by the cytosolic enzyme glycerol-3-phosphate dehydrogenase [NAD(+)] to synthesize sn-glycerol 3-phosphate. Second, the mitochondrial outer membrane enzyme glycerol-3-phosphate acyltransferase esterifies an acyl-group to the sn-1 position of sn-glycerol 3-phosphate to form 1-acyl-sn-glycerol 3-phosphate (lysophosphatidic acid or LPA). Third, the enzyme 1-acyl-sn-glycerol-3-phosphate acyltransferase converts LPA into phosphatidic acid (PA or 1,2-diacyl-sn-glycerol 3-phosphate) by esterifying an acyl-group to the sn-2 position of the glycerol backbone. PA is then transferred to the inner mitochondrial membrane to continue cardiolipin synthesis. Fourth, magnesium-dependent phosphatidate cytidylyltransferase catalyzes the conversion of PA into CDP-diacylglycerol. Fifth, CDP-diacylglycerol--glycerol-3-phosphate 3-phosphatidyltransferase synthesizes phosphatidylglycerophosphate (PGP). Sixth, phosphatidylglycerophosphatase and protein-tyrosine phosphatase dephosphorylates PGP to form phosphatidylglycerol (PG). Last, cardiolipin synthase catalyzes the synthesis of cardiolipin by transferring a phosphatidyl group from a second CDP-diacylglycerol to PG. It requires a divalent metal cation cofactor.

References:
PMID 15057822, PMID 22673903, PMID 15489334, PMID 15632090